Faecalibacterium_prausnitzii (ChildrenGutMicrobialGEMs): Fatty acid biosynthesis
Organism: Faecalibacterium prausnitzii
17 reactions.

reaction | equation | compartment | EC | gene rule | PMID
(3R)-3-Hydroxyoctanoyl-[acyl-carrier-protein]:NADP+ oxidoreductase | NADP + (R)-3-Hydroxyoctanoyl-[acyl-carrier protein] <=> H+ + NADPH + 3-oxooctanoyl-acp | cytosol | 1.1.1.100 | - | -
(3R)-3-Hydroxytetradecanoyl-[acyl-carrier-protein]:NADP+ | NADP + HMA <=> H+ + NADPH + 3-oxotetradecanoyl-acp | cytosol | 1.1.1.100 | - | -
(3R)-3-Hydroxyhexanoyl-[acyl-carrier-protein]:NADP+ oxidoreductase | NADP + D-3-Hydroxyhexanoyl-[acp] <=> H+ + NADPH + 3-Oxohexanoyl-[acp] | cytosol | 1.1.1.100 | - | -
(3R)-3-Hydroxydodecanoyl-[acyl-carrier-protein]:NADP+ oxidoreductase | NADP + D-3-Hydroxydodecanoyl-[acp] <=> H+ + NADPH + 3-oxododecanoyl-acp | cytosol | 1.1.1.100 | - | -
(3R)-3-Hydroxypalmitoyl-[acyl-carrier-protein]:NADP+ oxidoreductase | NADP + R-3-hydroxypalmitoyl-acyl-carrierprotein- <=> H+ + NADPH + 3-oxohexadecanoyl-acp | cytosol | 1.1.1.100 | - | -
(3R)-3-Hydroxybutanoyl-[acyl-carrier protein]:NADP+ oxidoreductase | NADP + (R)-3-Hydroxybutanoyl-[acyl-carrier protein] <=> H+ + NADPH + Acetoacetyl-ACP | cytosol | 1.1.1.100 | - | -
(3R)-3-Hydroxydecanoyl-[acyl-carrier-protein]:NADP+ oxidoreductase | NADP + (R)-3-Hydroxydecanoyl-[acyl-carrier protein] <=> H+ + NADPH + 3-oxodecanoyl-acp | cytosol | 1.1.1.100 | - | -
Palmitate:CoA ligase (AMP-forming) | H+ + ATP + CoA + Palmitate => PPi + AMP + Palmitoyl-CoA | cytosol | 6.2.1.3 | - | -
butyryl-[acyl-carrier protein]:malonyl-[acyl-carrier-protein] | H+ + Malonyl-acyl-carrierprotein- + Butyryl-ACP => ACP + CO2 + 3-Oxohexanoyl-[acp] | cytosol | 2.3.1.179 | - | -
malonyl-ACP:[acyl-carrier-protein] transferase | ACP + Malonyl-CoA <=> CoA + Malonyl-acyl-carrierprotein- | cytosol | 2.3.1.0 | - | -
hexanoyl-[acyl-carrier protein]:malonyl-[acyl-carrier-protein] | H+ + Malonyl-acyl-carrierprotein- + Hexanoyl-ACP => ACP + CO2 + 3-oxooctanoyl-acp | cytosol | 2.3.1.179 | - | -
acetyl-CoA:[acyl-carrier-protein] S-acetyltransferase | Acetyl-CoA + ACP <=> CoA + Acetyl-ACP | cytosol | 2.3.1.179 | - | -
Acyl-[acyl-carrier-protein]:malonyl-[acyl-carrier-protein] | H+ + Malonyl-acyl-carrierprotein- + Acetyl-ACP => ACP + CO2 + Acetoacetyl-ACP | cytosol | 2.3.1.179 | - | -
dodecanoyl-[acyl-carrier-protein]:malonyl-[acyl-carrier-protein] | H+ + Malonyl-acyl-carrierprotein- + Dodecanoyl-ACP => ACP + CO2 + 3-oxotetradecanoyl-acp | cytosol | 2.3.1.179 | - | -
Decanoyl-[acyl-carrier protein]:malonyl-[acyl-carrier-protein] | H+ + Malonyl-acyl-carrierprotein- + Decanoyl-ACP => ACP + CO2 + 3-oxododecanoyl-acp | cytosol | 2.3.1.179 | - | -
Tetradecanoyl-[acyl-carrier protein]:malonyl-[acyl-carrier-protein] | H+ + Malonyl-acyl-carrierprotein- + Myristoyl-ACP => ACP + CO2 + 3-oxohexadecanoyl-acp | cytosol | 2.3.1.179 | - | -
Octanoyl-[acyl-carrier protein]:malonyl-[acyl-carrier-protein] | H+ + Malonyl-acyl-carrierprotein- + Octanoyl-ACP => ACP + CO2 + 3-oxodecanoyl-acp | cytosol | 2.3.1.179 | - | -